output_orthofinder_from_CFT073 (PaulineGHG/aucomana): TCA cycle VI (Helicobacter)
Organism: an organism or community that the file does not name
6 reactions and 11 genes.

- acetyl-CoA + H2O + oxaloacetate => citrate + CoA + H+ in the cytosol. Citrate synthase, encoded by SF0577.
- citrate <=> cis-aconitate + H2O in the cytosol. Aconitate hydratase 2, encoded by (SF1280) or (SF0115).
- cis-aconitate + H2O <=> D-threo-isocitrate in the cytosol. cis-aconitate hydratase, encoded by (SF1280) or (SF0115).
- D-threo-isocitrate + NADP+ <=> 2-oxoglutarate + CO2 + NADPH in the cytosol. Isocitrate dehydrogenase (NADP), encoded by SF1155.
- (S)-malate <=> H2O + fumarate in the cytosol. Fumarate hydratase class II, encoded by (SF1635) or (SF4101) or (SF1634).
- a menaquinol + fumarate <=> a menaquinone + succinate in the cytosol. Fumarate reductase 13 kDa hydrophobic protein, encoded by (SF4309) or (SF4311) or (SF4312) or (SF4310).

Genes: SF1280, SF0115, SF0577, SF1635, SF4101, SF1634, SF1155, SF4309, SF4311, SF4312, SF4310